AGORA2 Enterococcus faecium E2560: Vitamin B12 metabolism
Organism: Enterococcus faecium E2560
6 reactions.

1. Cobinamide adenyltransferase, EC 2.5.1.17
   ATP + Cobinamide + proton ⇌ Adenosyl cobinamide + triphosphate(5-)  (cytosol)

2. Adenosyl cobinamide kinase, EC 2.7.1.156
   Adenosyl cobinamide + ATP → Adenosyl cobinamide phosphate + ADP + proton  (cytosol)

3. Adenosyl cobinamide phosphate guanyltransferase, EC 2.7.1.156
   Adenosyl cobinamide phosphate + GTP + proton → Adenosine-GDP-cobinamide + Diphosphate  (cytosol)

4. Adenosylcobalamin 5-phosphate synthase, EC 3.1.3.73
   Adenosine-GDP-cobinamide + N1-(alpha-D-ribosyl)-5,6-dimethylbenzimidazole → Adenosylcobalamin + GMP + proton  (cytosol)

5. Oxygen Independent coproporphyrinogen-III oxidase, EC 1.3.99.22
   2 S-Adenosyl-L-methionine + Coproporphyrinogen III → 2 Carbon dioxide + 2 5-Deoxyadenosine + 2 L-methionine + Protoporphyrinogen IX  (cytosol)

6. alpha-ribazole 5-phosphate phosphatase, EC 3.1.3.-
   N1-(5-Phospho-alpha-D-ribosyl)-5,6-dimethylbenzimidazole + Water → hydrogenphosphate + N1-(alpha-D-ribosyl)-5,6-dimethylbenzimidazole  (cytosol)